Thiamine metabolism in Caldivirga maquilingensis (strain ATCC 700844 / DSM 13496 / JCM 10307 / IC-167)
Subsystem of Path2Models BMID000000141624, a genome-scale metabolic model of Caldivirga maquilingensis (strain ATCC 700844 / DSM 13496 / JCM 10307 / IC-167). It holds 8 reactions and 11 genes.
The model assigns no subsystems; reactions are grouped by the KEGG pathway of their KEGG reaction, so a group may be only a fragment of its pathway. Arrows are two-way because the pipeline did not curate directions.

reaction | equation | compartment | EC | gene rule | PMID
MNXR59331_i: Thiamin hydrolase | H2O + Thiamine ⇌ H(+) + 4-amino-5-hydroxymethyl-2-methylpyrimidine + 5-(2-hydroxyethyl)-4-methylthiazole | intracellular | 3.5.99.2 | tenA [Cmaq_0480] | -
MNXR2985_i: ATP:4-amino-5-hydroxymethyl-2-methylpyrimidine 5-phosphotransferase | H(+) + ADP + 4-amino-2-methyl-5-phosphonatomethylpyrimidine(2-) ⇌ ATP + 4-amino-5-hydroxymethyl-2-methylpyrimidine | intracellular | 2.7.1.49 | thiD [Cmaq_0452] or MetaCyc_GH9M_463_MONOMER | -
MNXR2946_i: ATP:4-methyl-5-(2-hydroxyethyl)-thiazole 2-phosphotransferase | H(+) + ADP + 4-methyl-5-(2-phosphonatooxyethyl)thiazole(2-) ⇌ ATP + 5-(2-hydroxyethyl)-4-methylthiazole | intracellular | 2.7.1.50 | thiM [Cmaq_0062] or MetaCyc_GH9M_62_MONOMER | -
MNXR17315_i: R07461 | [Enzyme]-S-sulfanylcysteine + C15813 ⇌ C15814 | intracellular | - | thiI [Cmaq_0014] | -
MNXR55840_i: ATP:4-amino-2-methyl-5-phosphomethylpyrimidine phosphotransferase | 2-Methyl-4-amino-5-hydroxymethylpyrimidine diphosphate + ADP ⇌ ATP + 4-amino-2-methyl-5-phosphonatomethylpyrimidine(2-) | intracellular | 2.7.4.7 | thiD [Cmaq_0452] or MetaCyc_GH9M_463_MONOMER | -
MNXR55960_i: 2-methyl-4-amino-5-hydroxymethylpyrimidine-diphosphate:4-methyl-5-(2-phosphoethyl)-thiazole 2-methyl-4-aminopyridine-5-methenyltransferase | H(+) + 2-Methyl-4-amino-5-hydroxymethylpyrimidine diphosphate + 4-methyl-5-(2-phosphonatooxyethyl)thiazole(2-) ⇌ diphosphate(3-) + thiamine(1+) monophosphate(2-) | intracellular | 2.5.1.3 | thiE [Cmaq_0061] or MetaCyc_GH9M_61_MONOMER | -
MNXR55934_i: Thiamin diphosphate phosphohydrolase | H2O + Thiamine diphosphate ⇌ H(+) + thiamine(1+) monophosphate(2-) + phosphate | intracellular | 3.6.1.15 | CMAQ_RS01600 [Cmaq_0312] or CMAQ_RS08460 [Cmaq_1646] | -
MNXR55959_i: ATP:thiamin-phosphate phosphotransferase | ATP + thiamine(1+) monophosphate(2-) ⇌ ADP + Thiamine diphosphate | intracellular | 2.7.4.16 | CMAQ_RS08460 [Cmaq_1646] or CMAQ_RS01600 [Cmaq_0312] or MetaCyc_GH9M_1683_MONOMER | -

Genes: CMAQ_RS01600, CMAQ_RS08460, MetaCyc_GH9M_1683_MONOMER, tenA, thiI, thiM, MetaCyc_GH9M_62_MONOMER, thiD, MetaCyc_GH9M_463_MONOMER, thiE, MetaCyc_GH9M_61_MONOMER